One subsystem of Unconfirmed_Organism:_Clostridioides_difficile_630_SEED_model (opencobra/COBRA.papers), a genome-scale metabolic model of Clostridioides difficile 630: 5 reactions and 13 genes.
The model file names no subsystems; reactions are grouped by the subsystem or pathway that their identifiers have in BiGG, VMH, KEGG or MetaCyc, so a group may be only a fragment of its pathway.

- H2O + N-Acetyl-beta-alanine <=> Acetate + beta-Alanine in the cytosol_0. N-Acetyl-beta-alanine amidohydrolase (EC 3.5.1.21), encoded by CDIF630_RS18895 or CDIF630_RS05780 or WP_009903776.1 or WP_011861065.1.
- NADH + 2 H+ + beta-Alanine <=> H2O + NAD + 3-Aminopropanal in the cytosol_0. 3 aminopropanal NAD plus oxidoreductase (EC 1.2.1.-, 1.2.1.19, 1.2.1.3), encoded by CDIF630_RS12285 or WP_011861492.1.
- ATP + beta-Alanine + Pantoate => PPi + AMP + 2 H+ + PAN in the cytosol_0. Pantoate beta alanine ligase AMP forming (EC 6.3.2.1), encoded by WP_009902543.1 or CDIF630_RS08485.
- beta-Alanyl-CoA <=> NH3 + Acrylyl-CoA in the cytosol_0. beta alanyl CoA ammonia lyase acryloyl CoA forming (EC 4.3.1.6), encoded by WP_009890714.1 or CDIF630_RS13810.
- L-Aspartate + H+ => CO2 + beta-Alanine in the cytosol_0. L aspartate 1 carboxy lyase beta alanine forming (EC 4.1.1.11, 4.1.1.15), encoded by WP_011861997.1 or WP_011860979.1 or CDIF630_RS05115.

Subsystem: beta-Alanine metabolism